Lactobacillus rhamnosus strain IBL027 (Tjmoutinho/Lactobacillus): Pyrimidine metabolism
Organism: Lacticaseibacillus rhamnosus
45 reactions and 42 genes.
The model file names no subsystems; reactions are grouped by the subsystem or pathway that their identifiers have in BiGG, VMH, KEGG or MetaCyc, so a group may be only a fragment of its pathway.

reaction | equation | compartment | EC | gene rule | PMID
ATP:CMP phosphotransferase | ATP + CMP + H+ ⇌ ADP + CDP | cytosol | 2.7.4.14, 2.7.4.25 | 47715_._311_._peg_._826 | -
2'-Deoxycytidine diphosphate:oxidized-thioredoxin 2'-oxidoreductase | CDP + trdrd → H2O + dCDP + trdox | cytosol | 1.17.4.1 | (47715_._311_._peg_._734 or 47715_._311_._peg_._922) and (47715_._311_._peg_._735 or 47715_._311_._peg_._921) and 47715_._311_._peg_._2457 | -
ATP:dCDP phosphotransferase | ATP + dCDP ⇌ ADP + dCTP | cytosol | 2.7.4.6 | 47715_._311_._peg_._295 | -
dCTP aminohydrolase (dUMP-forming) | 2 H2O + dCTP ⇌ PPi + NH3 + H+ + dUMP | cytosol | 3.5.4.30 | 47715_._311_._peg_._682 | -
ATP:deoxyuridine 5'-phosphotransferase | ATP + Deoxyuridine ⇌ ADP + H+ + dUMP | cytosol | 2.7.1.21 | 47715_._311_._peg_._2076 | -
ATP:dUMP phosphotransferase | ATP + H+ + dUMP ⇌ ADP + dUDP | cytosol | 2.7.4.4, 2.7.4.9 | 47715_._311_._peg_._1240 | -
ATP:dUDP phosphotransferase | ATP + dUDP ⇌ ADP + dUTP | cytosol | 2.7.4.6 | 47715_._311_._peg_._295 | -
dUTP nucleotidohydrolase | H2O + dUTP → PPi + 2 H+ + dUMP | cytosol | 3.6.1.19, 3.6.1.23 | 47715_._311_._peg_._351 or 47715_._311_._peg_._2872 | -
5,10-Methylenetetrahydrofolate:dUMP C-methyltransferase | 5-10-Methylenetetrahydrofolate + dUMP → dTMP + Dihydrofolate | cytosol | 2.1.1.45 | 47715_._311_._peg_._817 | -
ATP:thymidine 5'-phosphotransferase | ATP + Thymidine ⇌ ADP + H+ + dTMP | cytosol | 2.7.1.21 | 47715_._311_._peg_._2076 | -
ATP:dTMP phosphotransferase | ATP + H+ + dTMP ⇌ ADP + dTDP | cytosol | 2.7.4.12, 2.7.4.13, 2.7.4.9 | 47715_._311_._peg_._551 | -
ATP:dTDP phosphotransferase | ATP + dTDP ⇌ ADP + TTP | cytosol | 2.7.4.6 | 47715_._311_._peg_._295 | -
ATP:dCMP phosphotransferase | ATP + H+ + dCMP ⇌ ADP + dCDP | cytosol | 2.7.4.14, 2.7.4.25 | 47715_._311_._peg_._826 | -
NADPH:oxidized-thioredoxin oxidoreductase | NADPH + H+ + trdox ⇌ NADP + trdrd | cytosol | 1.6.4.5, 1.8.1.9 | 47715_._311_._peg_._1033 or 47715_._311_._peg_._2822 | -
2'-Deoxyuridine 5'-triphosphate:oxydized-thioredoxin 2'-oxidoreductase | CTP + trdrd → H2O + dCTP + trdox | cytosol | 1.17.4.2 | 47715_._311_._peg_._1016 or 47715_._311_._peg_._2431 | -
2'-Deoxyuridine 5'-triphosphate:oxydized-thioredoxin 2'-oxidoreductase | UTP + trdrd → H2O + dUTP + trdox | cytosol | 1.17.4.2 | 47715_._311_._peg_._1016 or 47715_._311_._peg_._2431 | -
2'-Deoxyuridine 5'-diphosphate:oxidized-thioredoxin 2'-oxidoreductase | UDP + trdrd → H2O + dUDP + trdox | cytosol | 1.17.4.1 | (47715_._311_._peg_._734 or 47715_._311_._peg_._922) and (47715_._311_._peg_._735 or 47715_._311_._peg_._921) and 47715_._311_._peg_._2457 | -
ATP:CDP phosphotransferase | ATP + CDP ⇌ ADP + CTP | cytosol | 2.7.4.6 | 47715_._311_._peg_._295 | -
UTP:ammonia ligase(ADP-forming) | ATP + NH3 + UTP ⇌ ADP + Phosphate + CTP + 2 H+ | cytosol | 6.3.4.2 | (47715_._311_._peg_._2418 or 47715_._311_._peg_._2595) or 47715_._311_._peg_._2511 | -
dCMP aminohydrolase | H2O + H+ + dCMP → NH3 + dUMP | cytosol | 3.5.4.12 | 47715_._311_._peg_._722 | -
(S)-Dihydroorotate amidohydrolase | H2O + S-Dihydroorotate ⇌ H+ + N-Carbamoyl-L-aspartate | cytosol | 3.5.2.3 | 47715_._311_._peg_._751 | -
ITP:cytidine 5'-phosphotransferase | ITP + Cytidine ⇌ CMP + H+ + IDP | cytosol | 2.7.1.48 | 47715_._311_._peg_._826 | -
ITP:uridine 5'-phosphotransferase | ITP + Uridine ⇌ H+ + IDP + UMP | cytosol | 2.7.1.48 | 47715_._311_._peg_._1280 | -
GTP:uridine 5'-phosphotransferase | GTP + Uridine ⇌ GDP + H+ + UMP | cytosol | 2.7.1.48 | 47715_._311_._peg_._1280 | -
ATP:UMP phosphotransferase | ATP + H+ + UMP ⇌ ADP + UDP | cytosol | 2.7.4.14, 2.7.4.22, 2.7.4.4 | 47715_._311_._peg_._1818 or 47715_._311_._peg_._1240 | -
ATP:uridine 5'-phosphotransferase | ATP + Uridine ⇌ ADP + H+ + UMP | cytosol | 2.7.1.48 | 47715_._311_._peg_._1280 | -
GTP:cytidine 5'-phosphotransferase | GTP + Cytidine ⇌ GDP + CMP + H+ | cytosol | 2.7.1.-, 2.7.1.48 | 47715_._311_._peg_._1280 | -
2',3'-Cyclic CMP 3'-nucleotidohydrolase | H2O + 2',3'-Cyclic CMP → H+ + 3'-CMP | cytosol | 3.1.4.16 | 47715_._311_._peg_._844 | -
2',3'-Cyclic UMP 3'-nucleotidohydrolase | H2O + 2',3'-Cyclic UMP → H+ + 3'-UMP | cytosol | 3.1.4.16 | 47715_._311_._peg_._844 | -
hydrogen-carbonate:L-glutamine amido-ligase (ADP-forming, carbamate-phosphorylating) | H2O + 2 ATP + L-Glutamine + H2CO3 → 2 ADP + Phosphate + L-Glutamate + 2 H+ + Carbamoylphosphate | cytosol | 6.3.5.5 | 47715_._311_._peg_._752 and 47715_._311_._peg_._753 | -
Carbamoyl-phosphate:L-aspartate carbamoyltransferase | L-Aspartate + Carbamoylphosphate → Phosphate + H+ + N-Carbamoyl-L-aspartate | cytosol | 2.1.3.2 | 47715_._311_._peg_._750 | -
ATP:cytidine 5'-phosphotransferase | ATP + Cytidine ⇌ ADP + CMP + H+ | cytosol | 2.7.1.-, 2.7.1.213, 2.7.1.48 | 47715_._311_._peg_._1280 | -
Deoxycytidine aminohydrolase | H2O + H+ + Deoxycytidine → NH3 + Deoxyuridine | cytosol | 3.5.4.14, 3.5.4.5 | 47715_._311_._peg_._682 or 47715_._311_._peg_._1249 | -
deoxyuridine:orthophosphate 2-deoxy-D-ribosyltransferase | Phosphate + Deoxyuridine ⇌ Uracil + deoxyribose-1-phosphate | cytosol | 2.4.2.1, 2.4.2.23, 2.4.2.3 | 47715_._311_._peg_._2991 or 47715_._311_._peg_._1156 | -
uracil hydro-lyase (adding D-ribose 5-phosphate;pseudouridine-5'-phosphate-forming) | Uracil + ribose-5-phosphate → H2O + Pseudouridine 5'-phosphate | cytosol | 3.2.-.-, 4.2.1.70 | 47715_._311_._peg_._2890 and 47715_._311_._peg_._747 and 47715_._311_._peg_._832 | -
UMP:diphosphate phospho-alpha-D-ribosyltransferase | Uracil + PRPP → PPi + H+ + UMP | cytosol | 2.4.2.9 | 47715_._311_._peg_._2069 and 47715_._311_._peg_._748 | -
Uridine:phosphate alpha-D-ribosyltransferase | Phosphate + Uridine ⇌ Uracil + Ribose 1-phosphate | cytosol | 2.4.2.2, 2.4.2.3 | 47715_._311_._peg_._1156 or 47715_._311_._peg_._2153 | -
Cytidine:orthophosphate alpha-D-ribosyltransferase | Phosphate + Cytidine ⇌ Cytosine + Ribose 1-phosphate | cytosol | 2.4.2.2 | 47715_._311_._peg_._1156 | -
(S)-dihydroorotate:fumarate oxidoreductase | O2 + S-Dihydroorotate → H2O2 + Orotate | cytosol | 1.3.3.1, 1.3.98.1 | 47715_._311_._peg_._1358 | -
Orotidine-5'-phosphate:diphosphate phospho-alpha-D-ribosyl-transferase | PRPP + Orotate → PPi + H+ + Orotidylic acid | cytosol | 2.4.2.10 | 47715_._311_._peg_._756 or 47715_._311_._peg_._1378 | -
orotidine-5'-phosphate carboxy-lyase (UMP-forming) | H+ + Orotidylic acid → CO2 + UMP | cytosol | 4.1.1.23 | 47715_._311_._peg_._755 | -
Cytidine aminohydrolase | H2O + H+ + Cytidine → NH3 + Uridine | cytosol | 3.5.4.5 | 47715_._311_._peg_._682 or 47715_._311_._peg_._1249 | -
ATP:UDP phosphotransferase | ATP + UDP ⇌ ADP + UTP | cytosol | 2.7.4.6 | 47715_._311_._peg_._295 | -
UTP:L-glutamine amido-ligase (ADP-forming) | H2O + ATP + L-Glutamine + UTP → ADP + Phosphate + L-Glutamate + CTP + 2 H+ | cytosol | 6.3.4.2 | (47715_._311_._peg_._2418 or 47715_._311_._peg_._2595) or 47715_._311_._peg_._2511 | -
UTP:cytidine 5'-phosphotransferase | UTP + Cytidine ⇌ UDP + CMP + H+ | cytosol | 2.7.1.48 | 47715_._311_._peg_._1280 | -

Genes: 47715_._311_._peg_._826, 47715_._311_._peg_._295, 47715_._311_._peg_._1016, 47715_._311_._peg_._2431, 47715_._311_._peg_._755, 47715_._311_._peg_._722, 47715_._311_._peg_._756, 47715_._311_._peg_._1378, 47715_._311_._peg_._751, 47715_._311_._peg_._1280, 47715_._311_._peg_._844, 47715_._311_._peg_._2076, 47715_._311_._peg_._2890, 47715_._311_._peg_._747, 47715_._311_._peg_._832, 47715_._311_._peg_._2069, 47715_._311_._peg_._748, 47715_._311_._peg_._2418, 47715_._311_._peg_._2595, 47715_._311_._peg_._2511, 47715_._311_._peg_._750, 47715_._311_._peg_._752, 47715_._311_._peg_._753, 47715_._311_._peg_._682, 47715_._311_._peg_._1156, 47715_._311_._peg_._2153, 47715_._311_._peg_._1240, 47715_._311_._peg_._1249, 47715_._311_._peg_._1358, 47715_._311_._peg_._734, 47715_._311_._peg_._922, 47715_._311_._peg_._735, 47715_._311_._peg_._921, 47715_._311_._peg_._2457, 47715_._311_._peg_._1818, 47715_._311_._peg_._2991, 47715_._311_._peg_._351, 47715_._311_._peg_._2872, 47715_._311_._peg_._551, 47715_._311_._peg_._1033, 47715_._311_._peg_._2822, 47715_._311_._peg_._817